Pathway: Shigellosis - Yersinia enterocolitica subsp. palearctica Y11 (serotype:0:3)
KEGG pathway yey05131
Organism: Yersinia enterocolitica subsp. palearctica Y11 (serotype:0:3) (Prokaryotes > Bacteria > Enterobacteria > Yersinia)
Derived from the reference map by orthology, which does not show that the pathway is active here.
Class: Human Diseases > Infectious disease: bacterial

Genes:
* Y11_14021: flagellar biosynthesis protein FliC [K02406]
* Y11_14041: flagellar biosynthesis protein FliC [K02406]
* Y11_14061: flagellar biosynthesis protein FliC [K02406]
* Y11_24161: flagellin protein FlaA [K02406]
* Y11_15151: fimbrial protein precursor [K07345]
* Y11_15751: fimbrial protein precursor [K07345]
* Y11_26051: P pilus assembly protein, pilin FimA [K07345]
* Y11_26081: putative fimbrial protein [K07345]
* Y11_33591: fimbrial protein precursor [K07345]
